AGORA2 Bifidobacterium asteroides Hma3: Urea cycle
Organism: Bifidobacterium asteroides Hma3
5 reactions and 3 genes.

- Acetyl-CoA + L-glutamate -> N-acetyl-L-glutamate(2-) + Coenzyme A + proton in the cytosol. N-acetylglutamate synthase (EC 2.3.1.1), encoded by JF71_RS05245.
- 2-acetamido-5-oxopentanoate + Nicotinamide adenine dinucleotide phosphate + hydrogenphosphate <-> N-acetyl-L-gamma-glutamyl phosphate(3-) + proton + Nicotinamide adenine dinucleotide phosphate - reduced in the cytosol. N-acetyl-g-glutamyl-phosphate reductase (EC 1.2.1.38), encoded by JF71_RS05250.
- L-Glutamate 5-semialdehyde -> 1-Pyrroline-5-carboxylate + Water + proton in the cytosol. L-Glutamate 5-Semialdehyde Dehydratase (Spontaneous), no gene assigned.
- Carbamoyl phosphate + Ornithine <-> L-citrulline + proton + hydrogenphosphate in the cytosol. ornithine carbamoyltransferase (EC 2.1.3.3), encoded by JF71_RS05230.
- proton + Ornithine -> Carbon dioxide + Putrescine in the cytosol. Ornithine Decarboxylase (EC 4.1.1.17), no gene assigned.